1196171.3 (emmamglass/PATHGENN): Porphyrin and chlorophyll metabolism
Organism: Listeria monocytogenes serotype 4b str. 02-1103
48 reactions and 50 genes.
The model file names no subsystems; reactions are grouped by the subsystem or pathway that their identifiers have in BiGG, VMH, KEGG or MetaCyc, so a group may be only a fragment of its pathway.
Identifiers like lmf:LMOf2365_1191 are KEGG genes, often of other species, which seem to stand in for this genome's matching genes.

1. Atp:Cob(I)Alamin Co-Beta-Adenosyltransferase, EC 2.5.1.17
   Cbl + ATP <-> Calomide + Triphosphate  (cytosol)
   Genes: lmf:LMOf2365_1191 or lmf:LMOf2365_1218 or tto:Thethe_02117

2. Cobs, EC 2.7.8.26
   alpha-Ribazole + Adenosylcobinamide-GDP <-> H+ + GMP + Calomide  (cytosol)
   Genes: lmf:LMOf2365_1155

3. ATP:cobinamide Cobeta-adenosyltransferase, EC 2.5.1.17
   Cobinamide + ATP <-> Triphosphate + Adenosyl cobinamide  (cytosol)
   Genes: lmf:LMOf2365_1218 or tto:Thethe_02117

4. ATP:cob(I)yrinic acid-a,c-diamide Cobeta-adenosyltransferase, EC 2.5.1.17
   Cob(I)yrinate diamide + ATP <-> Adenosyl cobyrinate diamide + Triphosphate  (cytosol)
   Genes: lmf:LMOf2365_1218 or tto:Thethe_02117

5. adenosylcobyric acid synthase (glutamine-hydrolysing), EC 6.3.5.10
   4 H2O + 4 ATP + 4 L-Glutamine + Adenosyl cobyrinate diamide <-> Adenosylcobyric acid + 4 ADP + 4 Phosphate + 4 L-Glutamate + 4 H+  (cytosol)
   Genes: lmf:LMOf2365_1217

6. Cobyrinate:L-Glutamine Amido-Ligase (Adp-Forming), EC 6.3.5.11
   2 H2O + 2 ATP + 2 L-Glutamine + Cobyrinate <-> Cob(II)yrinate diamide + 2 ADP + 2 Phosphate + 2 L-Glutamate + 2 H+  (cytosol)
   Genes: lmf:LMOf2365_1200

7. rxn06887, EC 6.3.5.9
   2 H2O + 2 ATP + 2 L-Glutamine + Hydrogenobyrinate <-> Hydrogenobyrinate diamide + 2 ADP + 2 Phosphate + 2 L-Glutamate + 2 H+  (cytosol)
   Genes: lmf:LMOf2365_1200

8. Adenosylcobinamide-Phosphate Synthase, EC 6.3.1.10
   (R)-1-Aminopropan-2-yl phosphate + Adenosylcobyric acid + ATP <-> ADP + Phosphate + H+ + Adenosyl cobinamide phosphate  (cytosol)
   Genes: lmf:LMOf2365_1201

9. rxn04413, EC 2.7.1.156
   Adenosyl cobinamide + GTP <-> GDP + Adenosyl cobinamide phosphate + H+  (cytosol)
   Genes: adg:Adeg_1704 or lmc:Lm4b_01152

10. Adenosyl cobinamide phosphate guanyltransferase, EC 2.7.7.62
   GTP + Adenosyl cobinamide phosphate <-> Adenosylcobinamide-GDP + PPi  (cytosol)
   Genes: adg:Adeg_1704 or lmc:Lm4b_01152

11. Adenosyl cobinamide kinase, EC 2.7.1.156
   Adenosyl cobinamide + ATP <-> ADP + Adenosyl cobinamide phosphate + H+  (cytosol)
   Genes: adg:Adeg_1704 or lmc:Lm4b_01152

12. adenosylcobyric acid:(R)-1-aminopropan-2-ol ligase (ADP-forming), EC 6.3.1.10
   1-Aminopropan-2-ol + ATP + Adenosylcobyric acid <-> ADP + Phosphate + H+ + Adenosyl cobinamide  (cytosol)
   Genes: lmf:LMOf2365_1201

13. (S)-4-Amino-5-oxopentanoate 4,5-aminomutase, EC 5.4.3.8
   L-Glutamate1-semialdehyde <-> 5-Aminolevulinate  (cytosol)
   Genes: lmf:LMOf2365_1709 or lmf:LMOf2365_1574

14. 5-Aminolevulinate hydro-lyase(adding 5-aminolevulinate and, EC 4.2.1.24
   2 5-Aminolevulinate -> 2 H2O + H+ + Porphobilinogen  (cytosol)
   Genes: lmf:LMOf2365_1575

15. (4-[2-carboxyethyl]-3-[carboxymethyl]pyrrol-2-yl)methyltransferase (hydrolysing), EC 2.5.1.61, 4.3.1.8
   4 Porphobilinogen + H2O -> Hydroxymethylbilane + 4 NH3  (cytosol)
   Genes: lmf:LMOf2365_1577

16. Hydroxymethylbilane hydro-lyase(cyclizing), EC 4.2.1.75
   Hydroxymethylbilane <-> H2O + UroporphyrinogenIII  (cytosol)
   Genes: lmf:LMOf2365_1576 or lmf:LMOf2365_1210

17. Uroporphyrinogen Methyltransferase, EC 2.1.1.107
   UroporphyrinogenIII + 2 S-Adenosyl-L-methionine <-> 2 S-Adenosyl-homocysteine + H+ + Precorrin 2  (cytosol)
   Genes: hhk:HH1059_16390 or lmf:LMOf2365_1210

18. S-Adenosyl-L-Methionine:Cobalt-Precorrin-5B (C1)-Methyltransferase, EC 2.1.1.195
   Cobalt-precorrin 5B + S-Adenosyl-L-methionine <-> S-Adenosyl-homocysteine + H+ + Cobalt-precorrin 6  (cytosol)
   Genes: pth:PTH_0951 or lmf:LMOf2365_1203 or fpr:FP2_02770 or fpa:FPR_29210

19. S-Adenosyl-L-methionine:precorrin-4 C20-methyltransferase, EC 2.1.1.130
   Precorrin 2 + S-Adenosyl-L-methionine <-> Precorrin 3A + S-Adenosyl-homocysteine + H+  (cytosol)
   Genes: lmf:LMOf2365_1212

20. S-adenosyl-L-methionine:cobalt-factor-II C20-methyltransferase, EC 2.1.1.151
   S-Adenosyl-L-methionine + Cobalt-precorrin 2 <-> Cobalt-factor III + S-Adenosyl-homocysteine + H+  (cytosol)
   Genes: lmf:LMOf2365_1212

21. Precorrin 5 <=> Precorrin 6X, EC 2.1.1.152
   Precorrin 5 + H2O + S-Adenosyl-L-methionine <-> S-Adenosyl-homocysteine + Acetate + 2 H+ + Precorrin 6A  (cytosol)
   Genes: mbry:B1812_16085

22. S-Adenosyl-L-methionine:precorrin-3B C17-methyltransferase, EC 2.1.1.131
   Precorrin 3B + S-Adenosyl-L-methionine <-> Precorrin 4 + S-Adenosyl-homocysteine + 2 H+  (cytosol)
   Genes: lmf:LMOf2365_1208

23. precorrin-3B C17-methyltransferase, EC 2.1.1.131
   Cobalt-precorrin 3 + S-Adenosyl-L-methionine <-> Cobalt-precorrin 4 + S-Adenosyl-homocysteine + H+  (cytosol)
   Genes: lmf:LMOf2365_1208

24. S-adenosyl-L-methionine:precorrin-4 C11 methyltransferase, EC 2.1.1.133
   S-Adenosyl-L-methionine + Precorrin 4 <-> Precorrin 5 + S-Adenosyl-homocysteine + H+  (cytosol)
   Genes: lmf:LMOf2365_1206

25. Precorrin-4 C11-Methyltransferase, EC 2.1.1.133
   S-Adenosyl-L-methionine + Cobalt-precorrin 4 <-> Cobalt-precorrin 5 + S-Adenosyl-homocysteine  (cytosol)
   Genes: lmf:LMOf2365_1206

26. Cobalt-Precorrin5A Hydrolase, EC 3.7.1.12
   H2O + Cobalt-precorrin 5 <-> H+ + Acetaldehyde + Cobalt-precorrin 5B  (cytosol)
   Genes: lmf:LMOf2365_1207

27. precorrin-6Y:NADP+ oxidoreductase, EC 1.3.1.54
   Precorrin 6B + NADP <-> Precorrin 6A + NADPH + H+  (cytosol)
   Genes: lmf:LMOf2365_1209

28. precorrin-6A reductase, EC 1.3.1.54
   Cobalt-precorrin 6 + NADPH + 2 H+ <-> Cobalt-precorrin 6B + NADP  (cytosol)
   Genes: lmf:LMOf2365_1209

29. S-Adenosyl-L-methionine:uroporphyrin-III C-methyltransferase, EC 1.3.1.76
   NAD + Precorrin 2 <-> NADH + 2 H+ + Sirohydrochlorin  (cytosol)
   Genes: lmf:LMOf2365_1148 or hhk:HH1059_16390

30. Anaerobic Cobalt Chelatase, EC 4.99.1.3
   Co2+ + Sirohydrochlorin <-> Cobalt-precorrin 2 + 2 H+  (cytosol)
   Genes: kal:KALB_1452 or lmf:LMOf2365_1211 or lgo:JCM16774_2166

31. Sirohydrochlorin Ferrochelatase, EC 4.99.1.4
   Sirohydrochlorin + Fe2+ <-> Siroheme + 2 H+  (cytosol)
   Genes: lmf:LMOf2365_1148 or hhk:HH1059_16390

32. Uroporphyrinogen Iii Decarboxylase, EC 4.1.1.37
   4 H+ + UroporphyrinogenIII -> 4 CO2 + CoproporphyrinogenIII  (cytosol)
   Genes: lmf:LMOf2365_2245

33. Coproporphyrinogen-Iii:S-Adenosyl-L-Methionine Oxidoreductase(Decarboxylating), EC 1.3.98.3, 1.3.99.22
   CoproporphyrinogenIII + 2 S-Adenosyl-L-methionine <-> 2 L-Methionine + ProtoporphyrinogenIX + 2 5'-Deoxyadenosine + 2 CO2  (cytosol)
   Genes: bwh:A9C19_05950 or csr:Cspa_c34350

34. Protoporphyrinogen Oxidase (Ppox), EC 1.3.3.4
   3 O2 + 2 ProtoporphyrinogenIX <-> 6 H2O + 2 Protoporphyrin  (cytosol)
   Genes: lmf:LMOf2365_0903

35. FCLT, EC 4.99.1.1
   Protoporphyrin + Fe2+ <-> Heme + 2 H+  (cytosol)
   Genes: lmf:LMOf2365_2244 or aaci:ASQ49_08020

36. Heme O Biosynthesis, EC 2.5.1.-
   H2O + Heme + Farnesyldiphosphate <-> hemeO + PPi + H+  (cytosol)
   Genes: lmf:LMOf2365_2088

37. Magnesium-protoporphyrin IX chelatase, EC 6.6.1.1
   Mg + H2O + ATP + Protoporphyrin <-> Mg-protoporphyrin IX + ADP + Phosphate + 3 H+  (cytosol)
   Genes: mka:MK0192 or gvi:gvip115

38. threonine-phosphate synthase, EC 2.7.1.-, 2.7.1.177
   ATP + L-Threonine <-> ADP + H+ + L-Threonine phosphate  (cytosol)
   Genes: lmf:LMOf2365_1178

39. L-threonine-O-3-phosphate carboxy-lyase, EC 4.1.1.81
   L-Threonine phosphate + H+ -> CO2 + (R)-1-Aminopropan-2-yl phosphate  (cytosol)
   Genes: lmf:LMOf2365_1177

40. 3-hydroxyethylbacteriochlorophyllide-a:ferredoxin oxidoreductase
   2-devinyl-2-hydroxyethylchlorophyllide a + 2 H+ + Reducedferredoxin <-> 3-Hydroxyethylbacteriochlorophyllide a + Oxidizedferredoxin  (cytosol)
   Genes: mpur:MARPU_13275

41. 3-vinylbacteriochlorophyllide-a:ferredoxin oxidoreductase
   Chlorophyllide + 2 H+ + Reducedferredoxin <-> 2-deacetyl-2-vinyl bacteriochlorophyllide a + Oxidizedferredoxin  (cytosol)
   Genes: mpur:MARPU_13275

42. CobT, EC 2.4.2.21
   Dimethylbenzimidazole + Nicotinate ribonucleotide <-> H+ + Niacin + alpha-Ribazole 5'-phosphate  (cytosol)
   Genes: bpsa:BBU_1201

43. alpha-ribazole 5-phosphate phosphatase, EC 3.1.3.73
   alpha-Ribazole 5'-phosphate + H2O -> alpha-Ribazole + Phosphate  (cytosol)
   Genes: lba:Lebu_0267 or lmf:LMOf2365_1156 or cig:E7741_09155 or thep:DYI95_010310

44. Atp-Dependent Ferredoxin:Protochlorophyllide-A 7,8-Oxidoreductase, EC 1.18.-.-, 1.3.7.7
   Protochlorophyllide + H2O + ATP + H+ <-> ADP + Phosphate + Chlorophyllide  (cytosol)
   Genes: paa:Paes_2027

45. precorrin-8X methylmutase, EC 5.4.1.2, 5.4.99.60
   Cobalt-precorrin 8 <-> Cobyrinate + H+  (cytosol)
   Genes: lmf:LMOf2365_1202

46. Precorrin 8X 11,12-methylmutase, EC 5.4.1.2, 5.4.99.61
   Precorrin 8 + 3 H+ <-> Hydrogenobyrinate  (cytosol)
   Genes: lmf:LMOf2365_1202

47. RXN-10642, EC 4.1.1.37
   UroporphyrinogenI + 4 H+ -> CoproporphyrinogenI + 4 CO2  (cytosol)
   Genes: lmf:LMOf2365_2245

48. Ferroxidase, Iron Ii:Oxygen Oxidoreductase, EC 1.16.3.1
   O2 + 4 H+ + 4 Fe2+ <-> 4 fe3 + 2 H2O  (cytosol)
   Genes: smt:Smal_1283